One subsystem of ecModel (SysBioChalmers/EnzymeConstrained_humanModels), a genome-scale metabolic model of Homo sapiens: 158 reactions and 33 genes.

1. (arm)
   NADP+ + retinol → pmet_HMR_6632  (endoplasmic reticulum)
   Genes: RDH11 or RDH10 or DHRS3

2. (No1)
   0.15432 prot_Q8TC12 [extracellular] + pmet_HMR_6632 [endoplasmic reticulum] → H+ [endoplasmic reticulum] + NADPH [endoplasmic reticulum] + retinal [endoplasmic reticulum]
   Genes: RDH11

3. HMR_6650
   retinal → 9-cis-retinal  (endoplasmic reticulum)
   Genes: RBP1

4. (No1)
   9-cis-retinal [endoplasmic reticulum] + H+ [endoplasmic reticulum] + NADPH [endoplasmic reticulum] + O2 [endoplasmic reticulum] + 2.1786e-05 prot_P05177 [extracellular] → 4-OH-9-cis-retinal [endoplasmic reticulum] + H2O [endoplasmic reticulum] + NADP+ [endoplasmic reticulum]
   Genes: CYP1A2

5. (No1)
   4-OH-9-cis-retinal [endoplasmic reticulum] + NADPH [endoplasmic reticulum] + O2 [endoplasmic reticulum] + 2.1786e-05 prot_P05177 [extracellular] → 4-oxo-9-cis-retinal [endoplasmic reticulum] + H+ [endoplasmic reticulum] + H2O [endoplasmic reticulum] + NADP+ [endoplasmic reticulum]
   Genes: CYP1A2

6. (reversible)
   retinal → 13-cis-retinal  (endoplasmic reticulum)

7. HMR_6673
   13-cis-retinal → retinal  (endoplasmic reticulum)

8. (No1)
   H+ [endoplasmic reticulum] + NADPH [endoplasmic reticulum] + O2 [endoplasmic reticulum] + retinal [endoplasmic reticulum] + 2.1786e-05 prot_P05177 [extracellular] → 4-OH-retinal [endoplasmic reticulum] + H2O [endoplasmic reticulum] + NADP+ [endoplasmic reticulum]
   Genes: CYP1A2

9. (No1)
   13-cis-retinal [endoplasmic reticulum] + H+ [endoplasmic reticulum] + NADPH [endoplasmic reticulum] + O2 [endoplasmic reticulum] + 1.177e-05 prot_O43174 [extracellular] → 4-OH-13-cis-retinal [endoplasmic reticulum] + H2O [endoplasmic reticulum] + NADP+ [endoplasmic reticulum]
   Genes: CYP26A1

10. (No2)
   0.15432 prot_Q8IZV5 [extracellular] + pmet_HMR_6632 [endoplasmic reticulum] → H+ [endoplasmic reticulum] + NADPH [endoplasmic reticulum] + retinal [endoplasmic reticulum]
   Genes: RDH10

11. (No3)
   0.15432 prot_O75911 [extracellular] + pmet_HMR_6632 [endoplasmic reticulum] → H+ [endoplasmic reticulum] + NADPH [endoplasmic reticulum] + retinal [endoplasmic reticulum]
   Genes: DHRS3

12. (arm)
   NAD+ + retinol → pmet_HMR_6633  (endoplasmic reticulum)
   Genes: HSD17B6 or RDH5 or ADH5

13. (No1)
   0.00098155 prot_O14756 [extracellular] + pmet_HMR_6633 [endoplasmic reticulum] → H+ [endoplasmic reticulum] + NADH [endoplasmic reticulum] + retinal [endoplasmic reticulum]
   Genes: HSD17B6

14. (No2)
   2.2401e-09 prot_Q92781 [extracellular] + pmet_HMR_6633 [endoplasmic reticulum] → H+ [endoplasmic reticulum] + NADH [endoplasmic reticulum] + retinal [endoplasmic reticulum]
   Genes: RDH5

15. (No3)
   1.5288e-07 prot_P11766 [extracellular] + pmet_HMR_6633 [endoplasmic reticulum] → H+ [endoplasmic reticulum] + NADH [endoplasmic reticulum] + retinal [endoplasmic reticulum]
   Genes: ADH5

16. (No1)
   H+ [endoplasmic reticulum] + NADPH [endoplasmic reticulum] + O2 [endoplasmic reticulum] + retinol [endoplasmic reticulum] + 1.177e-05 prot_Q9NR63 [extracellular] → 4-hydroxyvitamin A1 [endoplasmic reticulum] + H2O [endoplasmic reticulum] + NADP+ [endoplasmic reticulum]
   Genes: CYP26B1

17. (No1)
   4-OH-9-cis-retinal [cytosol] + NADPH [cytosol] + O2 [cytosol] + 2.1786e-05 prot_P05177 [extracellular] → 4-oxo-9-cis-retinal [cytosol] + H+ [cytosol] + H2O [cytosol] + NADP+ [cytosol]
   Genes: CYP1A2

18. HMR_6643
   retinol → 9-cis-retinol  (cytosol)
   Genes: RBP1

19. (reversible) (arm)
   9-cis-retinol + NAD+ → pmet_HMR_6644_REV  (cytosol)
   Genes: HSD17B6 or RDH5 or DHRS4 or DHRS4L2 or RBP3

20. (reversible) (No1)
   0.00098155 prot_O14756 [extracellular] + pmet_HMR_6644_REV [cytosol] → 9-cis-retinal [cytosol] + H+ [cytosol] + NADH [cytosol]
   Genes: HSD17B6

21. (arm)
   9-cis-retinal + H+ + NADH → pmet_HMR_6644  (cytosol)
   Genes: HSD17B6 or RDH5 or DHRS4 or DHRS4L2 or RBP3

22. (No1)
   0.0004067 prot_O14756 [extracellular] + pmet_HMR_6644 [cytosol] → 9-cis-retinol [cytosol] + NAD+ [cytosol]
   Genes: HSD17B6

23. (No2)
   2.2401e-09 prot_Q92781 [extracellular] + pmet_HMR_6644 [cytosol] → 9-cis-retinol [cytosol] + NAD+ [cytosol]
   Genes: RDH5

24. (No3)
   0.0039683 prot_Q9BTZ2 [extracellular] + pmet_HMR_6644 [cytosol] → 9-cis-retinol [cytosol] + NAD+ [cytosol]
   Genes: DHRS4

25. (No4)
   5.4466e-07 prot_Q6PKH6 [extracellular] + pmet_HMR_6644 [cytosol] → 9-cis-retinol [cytosol] + NAD+ [cytosol]
   Genes: DHRS4L2

26. (No5)
   0.0004067 prot_P10745 [extracellular] + pmet_HMR_6644 [cytosol] → 9-cis-retinol [cytosol] + NAD+ [cytosol]
   Genes: RBP3

27. (reversible) (No2)
   2.2401e-09 prot_Q92781 [extracellular] + pmet_HMR_6644_REV [cytosol] → 9-cis-retinal [cytosol] + H+ [cytosol] + NADH [cytosol]
   Genes: RDH5

28. (reversible) (No3)
   1.1292e-06 prot_Q9BTZ2 [extracellular] + pmet_HMR_6644_REV [cytosol] → 9-cis-retinal [cytosol] + H+ [cytosol] + NADH [cytosol]
   Genes: DHRS4

29. (reversible) (No4)
   1.5288e-07 prot_Q6PKH6 [extracellular] + pmet_HMR_6644_REV [cytosol] → 9-cis-retinal [cytosol] + H+ [cytosol] + NADH [cytosol]
   Genes: DHRS4L2

30. (reversible) (No5)
   0.00098155 prot_P10745 [extracellular] + pmet_HMR_6644_REV [cytosol] → 9-cis-retinal [cytosol] + H+ [cytosol] + NADH [cytosol]
   Genes: RBP3

31. HMR_6645
   retinol → 13-cis-retinol  (cytosol)
   Genes: RBP1

32. (reversible) (No1)
   13-cis-retinol [cytosol] + NAD+ [cytosol] + 2.2401e-09 prot_Q92781 [extracellular] → 13-cis-retinal [cytosol] + H+ [cytosol] + NADH [cytosol]
   Genes: RDH5

33. HMR_8699
   13-cis-retinal + H2O + NADP+ → 13-cis-retinoate + 2 H+ + NADPH  (cytosol)

34. (reversible)
   13-cis-retinoate + 2 H+ + NADPH → 13-cis-retinal + H2O + NADP+  (cytosol)

35. (No1)
   13-cis-retinal [cytosol] + H+ [cytosol] + NADPH [cytosol] + O2 [cytosol] + 1.177e-05 prot_O43174 [extracellular] → 4-OH-13-cis-retinal [cytosol] + H2O [cytosol] + NADP+ [cytosol]
   Genes: CYP26A1

36. (No1)
   13-cis-retinal [cytosol] + H+ [cytosol] + NADH [cytosol] + 2.2401e-09 prot_Q92781 [extracellular] → 13-cis-retinol [cytosol] + NAD+ [cytosol]
   Genes: RDH5

37. (arm)
   13-cis-retinoate + UDP-glucuronate → pmet_HMR_6679  (cytosol)
   Genes: UGT1A6 or UGT1A1 or ENSG00000242366

38. (No1)
   1.9399e-07 prot_P19224 [extracellular] + pmet_HMR_6679 [cytosol] → 13-cis-retinoyl-glucuronide [cytosol] + UDP [cytosol]
   Genes: UGT1A6

39. (No2)
   1.9399e-07 prot_P22309 [extracellular] + pmet_HMR_6679 [cytosol] → 13-cis-retinoyl-glucuronide [cytosol] + UDP [cytosol]
   Genes: UGT1A1

40. (No3)
   1.9399e-07 prot_Q9HAW9 [extracellular] + pmet_HMR_6679 [cytosol] → 13-cis-retinoyl-glucuronide [cytosol] + UDP [cytosol]
   Genes: ENSG00000242366

41. (No1)
   13-cis-retinoate [cytosol] + H+ [cytosol] + NADPH [cytosol] + O2 [cytosol] + 1.177e-05 prot_Q9NR63 [extracellular] → 5,8-epoxy-13-cis-retinoate [cytosol] + H2O [cytosol] + NADP+ [cytosol]
   Genes: CYP26B1

42. HMR_6651
   retinal → 11-cis-retinal  (cytosol)
   Genes: RBP1

43. (arm)
   11-cis-retinal + H+ + NADH → pmet_HMR_6638  (cytosol)
   Genes: HSD17B6 or RDH5 or DHRS4 or DHRS4L2 or RBP3

44. (No1)
   0.0004067 prot_O14756 [extracellular] + pmet_HMR_6638 [cytosol] → 11-cis-retinol [cytosol] + NAD+ [cytosol]
   Genes: HSD17B6

45. HMR_8711
   11-cis-retinol → retinol  (cytosol)

46. (reversible)
   retinol → 11-cis-retinol  (cytosol)

47. (arm)
   11-cis-retinol + PC-LD pool → pmet_HMR_6639  (cytosol)
   Genes: DGAT2 or RBP1 or DGAT1

48. (No1)
   0.031746 prot_Q96PD7 [extracellular] + pmet_HMR_6639 [cytosol] → 11-cis-retinyl-palmitate [cytosol] + 1-lysolecithin pool [cytosol]
   Genes: DGAT2

49. (reversible) (arm)
   11-cis-retinyl-palmitate + CoA → pmet_HMR_6671_REV  (cytosol)
   Genes: DGAT2 or DGAT1

50. (reversible) (No1)
   0.031746 prot_Q96PD7 [extracellular] + pmet_HMR_6671_REV [cytosol] → 11-cis-retinol [cytosol] + palmitoyl-CoA [cytosol]
   Genes: DGAT2

51. (arm)
   11-cis-retinol + palmitoyl-CoA → pmet_HMR_6671  (cytosol)
   Genes: DGAT2 or DGAT1

52. (No1)
   0.00030193 prot_Q96PD7 [extracellular] + pmet_HMR_6671 [cytosol] → 11-cis-retinyl-palmitate [cytosol] + CoA [cytosol]
   Genes: DGAT2

53. (No2)
   0.00030193 prot_O75907 [extracellular] + pmet_HMR_6671 [cytosol] → 11-cis-retinyl-palmitate [cytosol] + CoA [cytosol]
   Genes: DGAT1

54. (reversible) (arm)
   11-cis-retinol + NAD+ → pmet_HMR_6638_REV  (cytosol)
   Genes: HSD17B6 or RDH5 or DHRS4 or DHRS4L2 or RBP3

55. (reversible) (No1)
   0.00098155 prot_O14756 [extracellular] + pmet_HMR_6638_REV [cytosol] → 11-cis-retinal [cytosol] + H+ [cytosol] + NADH [cytosol]
   Genes: HSD17B6

56. (arm)
   11-cis-retinal + H+ + NADPH → pmet_HMR_8709  (cytosol)
   Genes: HSD17B6 or RDH5 or DHRS4 or DHRS4L2 or RBP3

57. (No1)
   4.7893e-05 prot_O14756 [extracellular] + pmet_HMR_8709 [cytosol] → 11-cis-retinol [cytosol] + NADP+ [cytosol]
   Genes: HSD17B6

58. (reversible) (arm)
   11-cis-retinol + NADP+ → pmet_HMR_8709_REV  (cytosol)
   Genes: HSD17B6 or RDH5 or DHRS4 or DHRS4L2 or RBP3

59. (reversible) (No1)
   4.7893e-05 prot_O14756 [extracellular] + pmet_HMR_8709_REV [cytosol] → 11-cis-retinal [cytosol] + H+ [cytosol] + NADPH [cytosol]
   Genes: HSD17B6

60. (reversible) (No2)
   2.2401e-09 prot_Q92781 [extracellular] + pmet_HMR_8709_REV [cytosol] → 11-cis-retinal [cytosol] + H+ [cytosol] + NADPH [cytosol]
   Genes: RDH5

61. (reversible) (No3)
   1.1431e-06 prot_Q9BTZ2 [extracellular] + pmet_HMR_8709_REV [cytosol] → 11-cis-retinal [cytosol] + H+ [cytosol] + NADPH [cytosol]
   Genes: DHRS4

62. (reversible) (No4)
   1.1067e-06 prot_Q6PKH6 [extracellular] + pmet_HMR_8709_REV [cytosol] → 11-cis-retinal [cytosol] + H+ [cytosol] + NADPH [cytosol]
   Genes: DHRS4L2

63. (reversible) (No5)
   1.1431e-06 prot_P10745 [extracellular] + pmet_HMR_8709_REV [cytosol] → 11-cis-retinal [cytosol] + H+ [cytosol] + NADPH [cytosol]
   Genes: RBP3

64. (No2)
   2.2401e-09 prot_Q92781 [extracellular] + pmet_HMR_8709 [cytosol] → 11-cis-retinol [cytosol] + NADP+ [cytosol]
   Genes: RDH5

65. (No3)
   1.5518e-06 prot_Q9BTZ2 [extracellular] + pmet_HMR_8709 [cytosol] → 11-cis-retinol [cytosol] + NADP+ [cytosol]
   Genes: DHRS4

66. (No4)
   1.5518e-06 prot_Q6PKH6 [extracellular] + pmet_HMR_8709 [cytosol] → 11-cis-retinol [cytosol] + NADP+ [cytosol]
   Genes: DHRS4L2

67. (No5)
   1.5518e-06 prot_P10745 [extracellular] + pmet_HMR_8709 [cytosol] → 11-cis-retinol [cytosol] + NADP+ [cytosol]
   Genes: RBP3

68. (reversible) (No2)
   2.2401e-09 prot_Q92781 [extracellular] + pmet_HMR_6638_REV [cytosol] → 11-cis-retinal [cytosol] + H+ [cytosol] + NADH [cytosol]
   Genes: RDH5

69. (reversible) (No3)
   1.1292e-06 prot_Q9BTZ2 [extracellular] + pmet_HMR_6638_REV [cytosol] → 11-cis-retinal [cytosol] + H+ [cytosol] + NADH [cytosol]
   Genes: DHRS4

70. (reversible) (No4)
   1.5288e-07 prot_Q6PKH6 [extracellular] + pmet_HMR_6638_REV [cytosol] → 11-cis-retinal [cytosol] + H+ [cytosol] + NADH [cytosol]
   Genes: DHRS4L2

71. (reversible) (No5)
   0.00098155 prot_P10745 [extracellular] + pmet_HMR_6638_REV [cytosol] → 11-cis-retinal [cytosol] + H+ [cytosol] + NADH [cytosol]
   Genes: RBP3

72. (reversible) (No2)
   0.031746 prot_O75907 [extracellular] + pmet_HMR_6671_REV [cytosol] → 11-cis-retinol [cytosol] + palmitoyl-CoA [cytosol]
   Genes: DGAT1

73. (No2)
   0.031746 prot_P09455 [extracellular] + pmet_HMR_6639 [cytosol] → 11-cis-retinyl-palmitate [cytosol] + 1-lysolecithin pool [cytosol]
   Genes: RBP1

74. (No3)
   0.031746 prot_O75907 [extracellular] + pmet_HMR_6639 [cytosol] → 11-cis-retinyl-palmitate [cytosol] + 1-lysolecithin pool [cytosol]
   Genes: DGAT1

75. (arm)
   NADP+ + retinol → pmet_HMR_6630  (cytosol)
   Genes: RDH11 or RDH10 or DHRS3

76. (No1)
   pmet_HMR_6630 [cytosol] + 0.15432 prot_Q8TC12 [extracellular] → H+ [cytosol] + NADPH [cytosol] + retinal [cytosol]
   Genes: RDH11

77. (reversible)
   PE-LD pool + retinal → APE + H+ + H2O  (cytosol)

78. HMR_6690
   APE + H+ + H2O → PE-LD pool + retinal  (cytosol)

79. (reversible)
   APE + H+ + retinal → A2PE-H2 + H2O  (cytosol)

80. HMR_6691
   A2PE-H2 + H2O → APE + H+ + retinal  (cytosol)

81. (reversible)
   H2O + NADP+ + retinal → 2 H+ + NADPH + retinoate  (cytosol)

82. HMR_8698
   2 H+ + NADPH + retinoate → H2O + NADP+ + retinal  (cytosol)

83. (reversible)
   retinoate → 9-cis-retinoate  (cytosol)

84. HMR_6659
   9-cis-retinoate → retinoate  (cytosol)

85. (arm)
   H+ + NADPH + O2 + retinoate → pmet_HMR_6657  (cytosol)
   Genes: CYP1B1 or CYP2U1 or CYP2S1 or CYP4F11

86. (No1)
   2.1786e-05 prot_Q16678 [extracellular] + pmet_HMR_6657 [cytosol] → 18-hydroxy-all-trans-retinoate [cytosol] + H2O [cytosol] + NADP+ [cytosol]
   Genes: CYP1B1

87. (No2)
   2.1786e-05 prot_Q7Z449 [extracellular] + pmet_HMR_6657 [cytosol] → 18-hydroxy-all-trans-retinoate [cytosol] + H2O [cytosol] + NADP+ [cytosol]
   Genes: CYP2U1

88. (No3)
   2.1786e-05 prot_Q96SQ9 [extracellular] + pmet_HMR_6657 [cytosol] → 18-hydroxy-all-trans-retinoate [cytosol] + H2O [cytosol] + NADP+ [cytosol]
   Genes: CYP2S1

89. (No4)
   0.0006065 prot_Q9HBI6 [extracellular] + pmet_HMR_6657 [cytosol] → 18-hydroxy-all-trans-retinoate [cytosol] + H2O [cytosol] + NADP+ [cytosol]
   Genes: CYP4F11

90. (No1)
   H+ [cytosol] + NADPH [cytosol] + O2 [cytosol] + retinoate [cytosol] + 1.177e-05 prot_O43174 [extracellular] → 4-hydroxy-all-trans-retinoate [cytosol] + H2O [cytosol] + NADP+ [cytosol]
   Genes: CYP26A1

91. (No1)
   4-hydroxy-all-trans-retinoate [cytosol] + NADPH [cytosol] + O2 [cytosol] + 1.177e-05 prot_Q9NR63 [extracellular] → 4-oxo-all-trans-retinoate [cytosol] + H+ [cytosol] + H2O [cytosol] + NADP+ [cytosol]
   Genes: CYP26B1

92. (No1)
   9-cis-retinoate [cytosol] + NADPH [cytosol] + O2 [cytosol] + 1.177e-05 prot_Q9NR63 [extracellular] → 4-oxo-9-cis-retinoate [cytosol] + H+ [cytosol] + H2O [cytosol] + NADP+ [cytosol]
   Genes: CYP26B1

93. (arm)
   4-oxo-9-cis-retinoate + UDP-glucuronate → pmet_HMR_6668  (cytosol)
   Genes: UGT1A6 or UGT1A1 or ENSG00000242366

94. (No1)
   1.9399e-07 prot_P19224 [extracellular] + pmet_HMR_6668 [cytosol] → 4-oxo-9-cis-retinoyl-beta-glucuronide [cytosol] + UDP [cytosol]
   Genes: UGT1A6

95. (reversible) (arm)
   4-oxo-9-cis-retinoyl-beta-glucuronide + UDP → pmet_HMR_6668_REV  (cytosol)
   Genes: UGT1A6 or UGT1A1 or ENSG00000242366

96. (reversible) (No1)
   1.9399e-07 prot_P19224 [extracellular] + pmet_HMR_6668_REV [cytosol] → 4-oxo-9-cis-retinoate [cytosol] + UDP-glucuronate [cytosol]
   Genes: UGT1A6

97. (reversible) (No2)
   1.9399e-07 prot_P22309 [extracellular] + pmet_HMR_6668_REV [cytosol] → 4-oxo-9-cis-retinoate [cytosol] + UDP-glucuronate [cytosol]
   Genes: UGT1A1

98. (reversible) (No3)
   1.9399e-07 prot_Q9HAW9 [extracellular] + pmet_HMR_6668_REV [cytosol] → 4-oxo-9-cis-retinoate [cytosol] + UDP-glucuronate [cytosol]
   Genes: ENSG00000242366

99. (No2)
   1.9399e-07 prot_P22309 [extracellular] + pmet_HMR_6668 [cytosol] → 4-oxo-9-cis-retinoyl-beta-glucuronide [cytosol] + UDP [cytosol]
   Genes: UGT1A1

100. (No3)
   1.9399e-07 prot_Q9HAW9 [extracellular] + pmet_HMR_6668 [cytosol] → 4-oxo-9-cis-retinoyl-beta-glucuronide [cytosol] + UDP [cytosol]
   Genes: ENSG00000242366

101. HMR_6692
   A2PE-H2 + FAD → A2PE + FADH2  (cytosol)

102. HMR_6693
   A2PE + H2O → N-retinylidene-N-retinylethanolamine + phosphatidate-LD-PE pool  (cytosol)

103. (reversible)
   N-retinylidene-N-retinylethanolamine + phosphatidate-LD-PE pool → A2PE + H2O  (cytosol)

104. (reversible)
   A2PE + FADH2 → A2PE-H2 + FAD  (cytosol)

105. (No2)
   0.15432 prot_Q8IZV5 [extracellular] + pmet_HMR_6630 [cytosol] → H+ [cytosol] + NADPH [cytosol] + retinal [cytosol]
   Genes: RDH10

106. (No3)
   pmet_HMR_6630 [cytosol] + 0.15432 prot_O75911 [extracellular] → H+ [cytosol] + NADPH [cytosol] + retinal [cytosol]
   Genes: DHRS3

107. (arm)
   NAD+ + retinol → pmet_HMR_6631  (cytosol)
   Genes: HSD17B6 or RDH5 or ADH5

108. (No1)
   0.00098155 prot_O14756 [extracellular] + pmet_HMR_6631 [cytosol] → H+ [cytosol] + NADH [cytosol] + retinal [cytosol]
   Genes: HSD17B6

109. (No2)
   pmet_HMR_6631 [cytosol] + 2.2401e-09 prot_Q92781 [extracellular] → H+ [cytosol] + NADH [cytosol] + retinal [cytosol]
   Genes: RDH5

110. (No3)
   1.5288e-07 prot_P11766 [extracellular] + pmet_HMR_6631 [cytosol] → H+ [cytosol] + NADH [cytosol] + retinal [cytosol]
   Genes: ADH5

111. (No1)
   NADPH [cytosol] + O2 [cytosol] + retinol [cytosol] + 1.177e-05 prot_O43174 [extracellular] → 4-oxoretinol [cytosol] + H+ [cytosol] + H2O [cytosol] + NADP+ [cytosol]
   Genes: CYP26A1

112. (arm)
   PC-LD pool + retinol → pmet_HMR_6635  (cytosol)
   Genes: DGAT2 or RBP1 or DGAT1

113. (No1)
   0.031746 prot_Q96PD7 [extracellular] + pmet_HMR_6635 [cytosol] → 1-lysolecithin pool [cytosol] + retinyl-ester [cytosol]
   Genes: DGAT2

114. (arm)
   H2O + retinyl-ester → pmet_HMR_6636  (cytosol)
   Genes: PNPLA4 or LIPE or PNPLA3 or LIPG or DAGLA or RBP4 or DAGLB or CEL or CES2 or PNPLA2 or PNLIPRP2

115. (No1)
   3.1095e-08 prot_P41247 [extracellular] + pmet_HMR_6636 [cytosol] → fatty acid-retinol pool [cytosol] + retinol [cytosol]
   Genes: PNPLA4

116. (No1)
   H+ [cytosol] + NADPH [cytosol] + O2 [cytosol] + retinol [cytosol] + 1.177e-05 prot_Q9NR63 [extracellular] → 4-hydroxyvitamin A1 [cytosol] + H2O [cytosol] + NADP+ [cytosol]
   Genes: CYP26B1

117. (No2)
   3.4722e-07 prot_Q05469 [extracellular] + pmet_HMR_6636 [cytosol] → fatty acid-retinol pool [cytosol] + retinol [cytosol]
   Genes: LIPE

118. (No3)
   3.1095e-08 prot_Q9NST1 [extracellular] + pmet_HMR_6636 [cytosol] → fatty acid-retinol pool [cytosol] + retinol [cytosol]
   Genes: PNPLA3

119. (No4)
   3.1095e-08 prot_Q9Y5X9 [extracellular] + pmet_HMR_6636 [cytosol] → fatty acid-retinol pool [cytosol] + retinol [cytosol]
   Genes: LIPG

120. (No5)
   4.2735e-08 prot_Q9Y4D2 [extracellular] + pmet_HMR_6636 [cytosol] → fatty acid-retinol pool [cytosol] + retinol [cytosol]
   Genes: DAGLA

121. (No6)
   pmet_HMR_6636 [cytosol] + 4.2735e-08 prot_P02753 [extracellular] → fatty acid-retinol pool [cytosol] + retinol [cytosol]
   Genes: RBP4

122. (No7)
   4.2735e-08 prot_Q8NCG7 [extracellular] + pmet_HMR_6636 [cytosol] → fatty acid-retinol pool [cytosol] + retinol [cytosol]
   Genes: DAGLB

123. (No8)
   4.2669e-07 prot_O00748 [extracellular] + pmet_HMR_6636 [cytosol] → fatty acid-retinol pool [cytosol] + retinol [cytosol]
   Genes: CES2

124. (No9)
   3.1095e-08 prot_Q96AD5 [extracellular] + pmet_HMR_6636 [cytosol] → fatty acid-retinol pool [cytosol] + retinol [cytosol]
   Genes: PNPLA2

125. (No10)
   3.1095e-08 prot_P54317 [extracellular] + pmet_HMR_6636 [cytosol] → fatty acid-retinol pool [cytosol] + retinol [cytosol]
   Genes: PNLIPRP2

126. (No2)
   pmet_HMR_6635 [cytosol] + 0.031746 prot_P09455 [extracellular] → 1-lysolecithin pool [cytosol] + retinyl-ester [cytosol]
   Genes: RBP1

127. (No3)
   0.031746 prot_O75907 [extracellular] + pmet_HMR_6635 [cytosol] → 1-lysolecithin pool [cytosol] + retinyl-ester [cytosol]
   Genes: DGAT1

128. (No2)
   2.2401e-09 prot_Q92781 [extracellular] + pmet_HMR_6638 [cytosol] → 11-cis-retinol [cytosol] + NAD+ [cytosol]
   Genes: RDH5

129. (No3)
   0.00021044 prot_Q9BTZ2 [extracellular] + pmet_HMR_6638 [cytosol] → 11-cis-retinol [cytosol] + NAD+ [cytosol]
   Genes: DHRS4

130. (No4)
   pmet_HMR_6638 [cytosol] + 5.4466e-07 prot_Q6PKH6 [extracellular] → 11-cis-retinol [cytosol] + NAD+ [cytosol]
   Genes: DHRS4L2

131. (No5)
   pmet_HMR_6638 [cytosol] + 0.00021044 prot_P10745 [extracellular] → 11-cis-retinol [cytosol] + NAD+ [cytosol]
   Genes: RBP3

132. HMR_6660
   9-cis-retinoate → retinoate  (endoplasmic reticulum)

133. (reversible)
   retinoate → 9-cis-retinoate  (endoplasmic reticulum)

134. (No1)
   9-cis-retinoate [endoplasmic reticulum] + NADPH [endoplasmic reticulum] + O2 [endoplasmic reticulum] + 1.177e-05 prot_Q9NR63 [extracellular] → 4-oxo-9-cis-retinoate [endoplasmic reticulum] + H+ [endoplasmic reticulum] + H2O [endoplasmic reticulum] + NADP+ [endoplasmic reticulum]
   Genes: CYP26B1

135. (arm)
   4-oxo-9-cis-retinoate + UDP-glucuronate → pmet_HMR_6669  (endoplasmic reticulum)
   Genes: UGT1A6 or UGT1A1 or ENSG00000242366

136. (No1)
   1.9399e-07 prot_P19224 [extracellular] + pmet_HMR_6669 [endoplasmic reticulum] → 4-oxo-9-cis-retinoyl-beta-glucuronide [endoplasmic reticulum] + UDP [endoplasmic reticulum]
   Genes: UGT1A6

137. (No2)
   1.9399e-07 prot_P22309 [extracellular] + pmet_HMR_6669 [endoplasmic reticulum] → 4-oxo-9-cis-retinoyl-beta-glucuronide [endoplasmic reticulum] + UDP [endoplasmic reticulum]
   Genes: UGT1A1

138. (No3)
   1.9399e-07 prot_Q9HAW9 [extracellular] + pmet_HMR_6669 [endoplasmic reticulum] → 4-oxo-9-cis-retinoyl-beta-glucuronide [endoplasmic reticulum] + UDP [endoplasmic reticulum]
   Genes: ENSG00000242366

139. (reversible)
   retinoate → 13-cis-retinoate  (endoplasmic reticulum)

140. HMR_6662
   13-cis-retinoate → retinoate  (endoplasmic reticulum)

141. (arm)
   H+ + NADPH + O2 + retinoate → pmet_HMR_6658  (endoplasmic reticulum)
   Genes: CYP1B1 or CYP2U1 or CYP2S1 or CYP4F11

142. (No1)
   2.1786e-05 prot_Q16678 [extracellular] + pmet_HMR_6658 [endoplasmic reticulum] → 18-hydroxy-all-trans-retinoate [endoplasmic reticulum] + H2O [endoplasmic reticulum] + NADP+ [endoplasmic reticulum]
   Genes: CYP1B1

143. (No2)
   2.1786e-05 prot_Q7Z449 [extracellular] + pmet_HMR_6658 [endoplasmic reticulum] → 18-hydroxy-all-trans-retinoate [endoplasmic reticulum] + H2O [endoplasmic reticulum] + NADP+ [endoplasmic reticulum]
   Genes: CYP2U1

144. (No3)
   2.1786e-05 prot_Q96SQ9 [extracellular] + pmet_HMR_6658 [endoplasmic reticulum] → 18-hydroxy-all-trans-retinoate [endoplasmic reticulum] + H2O [endoplasmic reticulum] + NADP+ [endoplasmic reticulum]
   Genes: CYP2S1

145. (No4)
   0.0006065 prot_Q9HBI6 [extracellular] + pmet_HMR_6658 [endoplasmic reticulum] → 18-hydroxy-all-trans-retinoate [endoplasmic reticulum] + H2O [endoplasmic reticulum] + NADP+ [endoplasmic reticulum]
   Genes: CYP4F11

146. (No1)
   H+ [endoplasmic reticulum] + NADPH [endoplasmic reticulum] + O2 [endoplasmic reticulum] + retinoate [endoplasmic reticulum] + 1.177e-05 prot_O43174 [extracellular] → 4-hydroxy-all-trans-retinoate [endoplasmic reticulum] + H2O [endoplasmic reticulum] + NADP+ [endoplasmic reticulum]
   Genes: CYP26A1

147. (No1)
   4-hydroxy-all-trans-retinoate [endoplasmic reticulum] + NADPH [endoplasmic reticulum] + O2 [endoplasmic reticulum] + 1.177e-05 prot_Q9NR63 [extracellular] → 4-oxo-all-trans-retinoate [endoplasmic reticulum] + H+ [endoplasmic reticulum] + H2O [endoplasmic reticulum] + NADP+ [endoplasmic reticulum]
   Genes: CYP26B1

148. (arm)
   retinoate + UDP-glucuronate → pmet_HMR_8713  (endoplasmic reticulum)
   Genes: UGT1A1 or ENSG00000242366

149. (No1)
   1.9399e-07 prot_P22309 [extracellular] + pmet_HMR_8713 [endoplasmic reticulum] → retinoyl-glucuronide [endoplasmic reticulum] + UDP [endoplasmic reticulum]
   Genes: UGT1A1

150. (No2)
   1.9399e-07 prot_Q9HAW9 [extracellular] + pmet_HMR_8713 [endoplasmic reticulum] → retinoyl-glucuronide [endoplasmic reticulum] + UDP [endoplasmic reticulum]
   Genes: ENSG00000242366

151. (arm)
   13-cis-retinoate + UDP-glucuronate → pmet_HMR_6680  (endoplasmic reticulum)
   Genes: UGT1A6 or UGT1A1 or ENSG00000242366

152. (No1)
   1.9399e-07 prot_P19224 [extracellular] + pmet_HMR_6680 [endoplasmic reticulum] → 13-cis-retinoyl-beta-D-glucuronide [endoplasmic reticulum] + UDP [endoplasmic reticulum]
   Genes: UGT1A6

153. (No2)
   1.9399e-07 prot_P22309 [extracellular] + pmet_HMR_6680 [endoplasmic reticulum] → 13-cis-retinoyl-beta-D-glucuronide [endoplasmic reticulum] + UDP [endoplasmic reticulum]
   Genes: UGT1A1

154. (No3)
   1.9399e-07 prot_Q9HAW9 [extracellular] + pmet_HMR_6680 [endoplasmic reticulum] → 13-cis-retinoyl-beta-D-glucuronide [endoplasmic reticulum] + UDP [endoplasmic reticulum]
   Genes: ENSG00000242366

155. (No1)
   13-cis-retinoate [endoplasmic reticulum] + H+ [endoplasmic reticulum] + NADPH [endoplasmic reticulum] + O2 [endoplasmic reticulum] + 1.177e-05 prot_Q9NR63 [extracellular] → 4-oxo-13-cis-retinoate [endoplasmic reticulum] + H2O [endoplasmic reticulum] + NADP+ [endoplasmic reticulum]
   Genes: CYP26B1

156. (arm)
   13-cis-retinoate + UDP-glucuronate → pmet_HMR_8717  (endoplasmic reticulum)
   Genes: UGT1A1 or ENSG00000242366

157. (No1)
   1.9399e-07 prot_P22309 [extracellular] + pmet_HMR_8717 [endoplasmic reticulum] → 13-cis-retinoyl-glucuronide [endoplasmic reticulum] + UDP [endoplasmic reticulum]
   Genes: UGT1A1

158. (No2)
   1.9399e-07 prot_Q9HAW9 [extracellular] + pmet_HMR_8717 [endoplasmic reticulum] → 13-cis-retinoyl-glucuronide [endoplasmic reticulum] + UDP [endoplasmic reticulum]
   Genes: ENSG00000242366

Subsystem: Retinol metabolism